One subsystem of Generated by homology with MetaCyc database (JunGeng/Microbiota-D3), a genome-scale metabolic model of Megasphaera elsdenii: 8 reactions and 9 genes.

reaction | equation | compartment | EC | gene rule | PMID
fructose-1,6-bisphosphatase;fructose 1,6-bisphosphatase;fructose-1,6-biphosphate phosphatase | beta-D-fructose 1,6-bisphosphate + H2O → beta-D-fructofuranose 6-phosphate + phosphate | system | 3.1.3.11 | WP_014015863.1 or WP_054335988.1 | -
transketolase;D-fructose 6-phosphate:D-glyceraldehyde-3-phosphate glycolaldehydetransferase | D-erythrose 4-phosphate + D-xylulose 5-phosphate ⇌ beta-D-fructofuranose 6-phosphate + D-glyceraldehyde 3-phosphate | system | 2.2.1.1 | WP_054336237.1 or WP_054336333.1 or WP_054336518.1 | -
transketolase;sedoheptulose-7-phosphate:D-glyceraldehyde-3-phosphate glycoaldehyde transferase | Sedoheptulose7-phosphate + D-glyceraldehyde 3-phosphate ⇌ ribose-5-phosphate + D-xylulose 5-phosphate | system | 2.2.1.1 | WP_054336237.1 or WP_054336333.1 or WP_054336518.1 | -
ribose-5-phosphate isomerase;ribose-5-phosphate isomerase A;ribose 5-phosphate isomerase | ribose-5-phosphate ⇌ D-ribulose 5-phosphate | system | 5.3.1.6 | WP_014017127.1 | -
ribulose-phosphate 3-epimerase;ribulose phosphate 3-epimerase;pentose-5-phosphate 3-epimerase | D-ribulose 5-phosphate ⇌ D-xylulose 5-phosphate | system | 5.1.3.1 | WP_014016700.1 | -
triose phosphate isomerase;D-glyceraldehyde-3-phosphate aldose-ketose-isomerase;triosephosphate isomerase;triose-phosphate isomerase | D-glyceraldehyde 3-phosphate ⇌ glycerone phosphate | system | 5.3.1.1 | WP_054336212.1 | -
phosphoglycerate kinase;3-phosphoglycerate kinase | ATP + 3-phospho-D-glycerate ⇌ ADP + 3-phospho-D-glyceroyl-phosphate | system | 2.7.2.3 | WP_054336211.1 | -
sedoheptulose bisphosphatase | D-sedoheptulose 1,7-bisphosphate + H2O → Sedoheptulose7-phosphate + phosphate | system | 3.1.3.37 | WP_014015863.1 | -

Genes: WP_014015863.1, WP_054335988.1, WP_054336237.1, WP_054336333.1, WP_054336518.1, WP_014016700.1, WP_014017127.1, WP_054336212.1, WP_054336211.1

Subsystem: Calvin-Benson-Bassham cycle